Generated from BioCyc Pathway/Genome Database (bernardnguyen/RetSynth): preQ0 biosynthesis
Organism: an organism or community that the file does not name
3 reactions and 5 genes.

- 7,8-dihydroneopterin 3'-triphosphate + H2O -> 6-carboxy-5,6,7,8-tetrahydropterin + acetaldehyde + PPPi + 2 H+ in the CCO-CYTOSOL. 6-carboxytetrahydropterin synthase (EC 4.1.2.50), encoded by (b2765) or (BSU13730).
- H+ + 6-carboxy-5,6,7,8-tetrahydropterin -> 7-carboxy-7-deazaguanine + ammonium in the CCO-CYTOSOL. 7-carboxy-7-deazaguanine synthase (EC 4.3.99.3), encoded by BSU13740.
- 7-carboxy-7-deazaguanine + ammonium + ATP -> H+ + preQ0 + ADP + phosphate + H2O in the CCO-CYTOSOL. 7-carboxy-7-carbaguanine:ammonia ligase (ADP-forming) (EC 6.3.4.20), encoded by (b0444) or (BSU13720).

Genes: b2765, BSU13730, BSU13740, b0444, BSU13720